AGORA2 Aeromonas veronii AER397: Thiamine metabolism
Organism: Aeromonas veronii AER397
13 reactions and 14 genes.

reaction | equation | compartment | EC | gene rule | PMID
AHMMPS: 4-amino-5-hydroxymethyl-2-methylpyrimidine synthetase | 5-amino-1-(5-phospho-D-ribosyl)imidazole + H2O -> 4-Amino-5-hydroxymethyl-2-methylpyrimidine + glycolaldehyde + 0.5 O2 + phosphate | cytosol | - | HMPREF1169_RS00460 | -
HMPK1: hydroxymethylpyrimidine kinase (ATP) | 4-Amino-5-hydroxymethyl-2-methylpyrimidine + ATP -> 4-Amino-2-methyl-5-phosphomethylpyrimidine + ADP + H+ | cytosol | 2.7.1.49 | HMPREF1169_RS00465 | -
PMPK: phosphomethylpyrimidine kinase | 4-Amino-2-methyl-5-phosphomethylpyrimidine + ATP -> 2-Methyl-4-amino-5-hydroxymethylpyrimidine diphosphate + ADP | cytosol | 2.7.4.7 | 1073384.3.97_18_5.peg | -
TMPPP: thiamine-phosphate diphosphorylase | 2-Methyl-4-amino-5-hydroxymethylpyrimidine diphosphate + 4-Methyl-5-(2-phosphoethyl)-thiazole + H+ -> Diphosphate + Thiamin monophosphate | cytosol | 2.5.1.3 | HMPREF1169_RS00465 | -
TMPK: thiamine-phosphate kinase | ATP + Thiamin monophosphate -> ADP + Thiamine diphosphate | cytosol | 2.7.4.16 | HMPREF1169_RS02630 | -
TMPPP_1: Thiamine-phosphate diphosphorylase | 2-Methyl-4-amino-5-hydroxymethylpyrimidine diphosphate + 4-Methyl-5-[2-(phosphonooxy)ethyl]-1,3-thiazole-2-carboxylate + 2 H+ <-> CO2 + Diphosphate + Thiamin monophosphate | cytosol | - | 1073384.3.97_18_5.peg | -
AMPMS2: 4-amino-2-methyl-5-phosphomethylpyrimidine synthetase | 5-amino-1-(5-phospho-D-ribosyl)imidazole + H2O + NAD+ -> 4-Amino-2-methyl-5-phosphomethylpyrimidine + 2 Formate + 3 H+ + NADH | cytosol | - | - | -
AMPMS3: 4-amino-2-methyl-5-phosphomethylpyrimidine synthetase | 5-amino-1-(5-phospho-D-ribosyl)imidazole + S-Adenosyl-L-methionine -> 4-Amino-2-methyl-5-phosphomethylpyrimidine + carbon monoxide + 5-Deoxyadenosine + Formate + 2 H+ + L-methionine | cytosol | - | 1073384.3.96_16.peg | -
THII: tRNA uracil 4-sulfurtransferase | Adenylyl-[ThiS protein] + S-sulfanylcysteine-[IscS protein] + NADPH <-> AMP + HS-[IscS protein] + NADP+ + Thiocarboxy-[ThiS protein] | cytosol | - | 1073384.3.2230_21.peg | -
DXYTST: Thiazole synthase | 1-deoxy-D-xylulose 5-phosphate + Iminoglycine + Thiocarboxy-[ThiS protein] <-> 2-[(2R,5Z)-2-Carboxy-4-methylthiazol-5(2H)-ylidene]ethyl phosphate + 2 H2O + H+ + [ThiS protein] | cytosol | - | 1073384.3.100.peg | -
THZPSN: thiazole phosphate synthesis | ATP + L-cysteine + 1-deoxy-D-xylulose 5-phosphate + L-tyrosine -> 4-Hydroxy-benzyl alcohol + 4-Methyl-5-(2-phosphoethyl)-thiazole + L-alanine + AMP + CO2 + H2O + H+ + Diphosphate | cytosol | - | HMPREF1169_RS00475 and WP_005355677.1 and unknown gene and HMPREF1169_RS00480 and unknown gene and HMPREF1169_RS00470 | -
TMK: thiamine kinase | ATP + Thiamin -> ADP + H+ + Thiamin monophosphate | cytosol | 2.7.1.89 | HMPREF1169_RS11360 | -
TMN: thiaminase | H2O + Thiamin -> 4-Amino-5-hydroxymethyl-2-methylpyrimidine + 4-Methyl-5-(2-hydroxyethyl)-thiazole + H+ | cytosol | 3.5.99.2 | HMPREF1169_RS05215 or nagB | -